Lactobacillus acidophilus DSM 20242 (Tjmoutinho/Lactobacillus): Glutathione metabolism
Organism: Lactobacillus acidophilus DSM 20242
3 reactions and 3 genes.
The model file names no subsystems; reactions are grouped by the subsystem or pathway that their identifiers have in BiGG, VMH, KEGG or MetaCyc, so a group may be only a fragment of its pathway.

1. L-cysteinylglycine dipeptidase (rxn00650_c), EC 3.4.11.1, 3.4.11.2, 3.4.11.23
   H2O + Cys-Gly ⇌ Glycine + L-Cysteine  (cytosol)
   Genes: 1226679_._3_._peg_._238 or 1226679_._3_._peg_._959

2. glutathione gamma-glutamylaminopeptidase (rxn00350_c), EC 2.3.2.2, 3.4.19.13
   L-Glutamate + Cys-Gly → H2O + GSH  (cytosol)

3. Thiosulfate:thiol sulfurtransferase (rxn06060_c), EC 2.8.1.3
   2 GSH + H2S2O3 ⇌ H+ + Sulfite + Oxidized glutathione + H2S  (cytosol)
   Genes: 1226679_._3_._peg_._812

Genes: 1226679_._3_._peg_._238, 1226679_._3_._peg_._959, 1226679_._3_._peg_._812